One subsystem of 378_genome (pavan-kumar-s/community_modelling), a genome-scale metabolic model of an organism or community that the file does not name: 3 reactions and 3 genes.

reaction | equation | compartment | EC | gene rule | PMID
ATP:shikimate 3-phosphotransferase | ATP + Shikimate → H+ + ADP + 3-phosphoshikimate | cytosol | 2.7.1.71 | NODE_2_511048_510530 | -
Phosphoenolpyruvate:3-phosphoshikimate 5-O-(1-carboxyvinyl)-transferase | Phosphoenolpyruvate + 3-phosphoshikimate ⇌ Phosphate + 5-O--1-Carboxyvinyl-3-phosphoshikimate | cytosol | 2.5.1.19 | NODE_2_941992_943173 | -
5-O-(1-Carboxyvinyl)-3-phosphoshikimate phosphate-lyase (chorismate-forming) | 5-O--1-Carboxyvinyl-3-phosphoshikimate → Phosphate + Chorismate | cytosol | 4.2.3.5, 4.6.1.4 | NODE_1_2211438_2212496 | -

Subsystem: chorismate biosynthesis from 3-dehydroquinate